AGORA2 Staphylococcus aureus subsp aureus VRS10: CoA synthesis
Organism: Staphylococcus aureus subsp aureus VRS10
11 reactions and 10 genes.

- apoprotein + CoA => acyl carrier protein + H+ + adenosine 3,5-bismonophosphate(4-) in the cytosol. acyl-carrier protein synthase (EC 2.7.8.7), encoded by MQS_RS15795. MetaNetX MNXR81542.
- 3-methyl-2-oxobutanoate + H2O + 5,10-Methylenetetrahydrofolate => 2-Dehydropantoate + 5,6,7,8-Tetrahydrofolate in the cytosol. 3-methyl-2-oxobutanoate hydroxymethyltransferase (EC 2.1.2.11), encoded by 1116223.3.2544.peg. MetaNetX MNXR3626.
- 2-Dehydropantoate + H+ + NADPH => NADP+ + (R)-Pantoate in the cytosol. 2-dehydropantoate 2-reductase (EC 1.1.1.169), encoded by 1116223.3.2392.peg or 1116223.3.2545.peg.
- beta-alanine + ATP + (R)-Pantoate => AMP + H+ + (R)-Pantothenate + Diphosphate in the cytosol. pantothenate synthase (EC 6.3.2.1), encoded by 1116223.3.2543.peg. MetaNetX MNXR4088.
- ATP + (R)-Pantothenate => D-4-Phosphopantothenate + ADP + H+ in the cytosol. Pantothenate Kinase (EC 2.7.1.33), encoded by 1116223.3.2086_8.peg. Rhea 16376; KEGG R03018; MetaNetX MNXR103050.
- D-4-Phosphopantothenate + ATP + L-cysteine => N-((R)-4-Phosphopantothenoyl)-L-cysteine + AMP + H+ + Diphosphate in the cytosol. Phosphopantothenate-Cysteine Ligase (EC 6.3.2.-, 6.3.2.5), encoded by MQS_RS11055. Rhea 25159; KEGG R04230; MetaNetX MNXR103120.
- N-((R)-4-Phosphopantothenoyl)-L-cysteine + H+ => CO2 + Pantetheine 4-phosphate in the cytosol. Phosphopantothenoylcysteine Decarboxylase (EC 4.1.1.36), encoded by 1116223.3.1103.peg. Rhea 16796; KEGG R03269; MetaNetX MNXR103098.
- ATP + H+ + Pantetheine 4-phosphate => Dephospho-CoA + Diphosphate in the cytosol. Phosphopantetheine Adenylyltransferase (Ec 2.7.7.3), encoded by 1116223.3.1001_15.peg. MetaNetX MNXR4514.
- ATP + Dephospho-CoA => ADP + CoA + H+ in the cytosol. Dephospho Coenzyme A Kinase (EC 2.7.1.24), encoded by 1116223.3.1641_12.peg. Rhea 18248; KEGG R00130; MetaNetX MNXR97762.
- ATP + pantetheine <=> ADP + H+ + Pantetheine 4-phosphate in the cytosol. ATP:Pantothenate 4-Phosphotransferase (EC 2.7.1.33), encoded by 1116223.3.2086_8.peg. MetaNetX MNXR5843.
- D-4-Phosphopantothenate + CTP + L-cysteine => N-((R)-4-Phosphopantothenoyl)-L-cysteine + CMP + H+ + Diphosphate in the cytosol. (R)-4-Phosphopantothenate:L-Cysteine Ligase Ec:6.3.2.5, encoded by 1116223.3.1103.peg. MetaNetX MNXR4400.